Pentose and glucuronate interconversions in Clostridiaceae nov ERR2221330
Subsystem of AGORA2 Clostridiaceae nov ERR2221330, a genome-scale metabolic model of Clostridiaceae nov ERR2221330, version 2.01. It holds 8 reactions and 12 genes.

1. L-arabinitol:NADP oxidoreductase (ABTOXy), EC 1.1.1.21
   L-arabinitol + Nicotinamide adenine dinucleotide phosphate <=> L-arabinose + proton + Nicotinamide adenine dinucleotide phosphate - reduced  (cytosol)
   Genes: ERR2221330.contigs.RAST.CDS.2890

2. glucuronate isomerase (D-glucuronate) (GUI1), EC 5.3.1.12
   D-glucuronate <=> D-Fructuronate  (cytosol)
   Genes: ERR2221330.contigs.RAST.CDS.1297

3. Mannonate oxidoreductase (MANAO), EC 1.1.1.57
   D-Mannonate + Nicotinamide adenine dinucleotide <=> D-Fructuronate + proton + Nicotinamide adenine dinucleotide - reduced  (cytosol)
   Genes: ERR2221330.contigs.RAST.CDS.1300 or ERR2221330.contigs.RAST.CDS.1299 or ERR2221330.contigs.RAST.CDS.2833

4. glucuronate isomerase (D-galacturonate) (GUI2), EC 5.3.1.12
   D-Galacturonate <=> D-Tagaturonate  (cytosol)
   Genes: ERR2221330.contigs.RAST.CDS.1297

5. tagaturonate reductase (TAGURr), EC 1.1.1.58
   D-Altronate + Nicotinamide adenine dinucleotide <=> proton + Nicotinamide adenine dinucleotide - reduced + D-Tagaturonate  (cytosol)
   Genes: ERR2221330.contigs.RAST.CDS.2816

6. Lacaldehyde reductase (R-propane-1,2-diol forming), NADPH (LCARRy), EC 1.1.1.21
   proton + (R)-lactaldehyde + Nicotinamide adenine dinucleotide phosphate - reduced <=> (R)-propane-1,2-diol + Nicotinamide adenine dinucleotide phosphate  (cytosol)
   Genes: ERR2221330.contigs.RAST.CDS.2835

7. D-mannonate hydrolyase (MNNH), EC 4.2.1.8
   D-Mannonate => 2-Dehydro-3-deoxy-D-gluconate + Water  (cytosol)
   Genes: ERR2221330.contigs.RAST.CDS.1298 or ERR2221330.contigs.RAST.CDS.2832

8. 2-dehydro-3-deoxygluconokinase (DDGLK), EC 2.7.1.178, 2.7.1.45
   2-Dehydro-3-deoxy-D-gluconate + ATP => 2-Dehydro-3-deoxy-D-gluconate 6-phosphate + ADP + proton  (cytosol)
   Genes: ERR2221330.contigs.RAST.CDS.4337 or ERR2221330.contigs.RAST.CDS.2807 or ERR2221330.contigs.RAST.CDS.1326

Genes: ERR2221330.contigs.RAST.CDS.2890, ERR2221330.contigs.RAST.CDS.4337, ERR2221330.contigs.RAST.CDS.2807, ERR2221330.contigs.RAST.CDS.1326, ERR2221330.contigs.RAST.CDS.1297, ERR2221330.contigs.RAST.CDS.2835, ERR2221330.contigs.RAST.CDS.1300, ERR2221330.contigs.RAST.CDS.1299, ERR2221330.contigs.RAST.CDS.2833, ERR2221330.contigs.RAST.CDS.1298, ERR2221330.contigs.RAST.CDS.2832, ERR2221330.contigs.RAST.CDS.2816